A KEGG organism pathway
Organism: Herbaspirillum seropedicae Z67 (Prokaryotes > Bacteria > Betaproteobacteria > Herbaspirillum)
Derived from the reference map by orthology, which does not show that the pathway is active here.

Genes
* ACP92_11345: DNA repair protein [K10979]
* ACP92_11350: DNA ligase [K01971; EC 6.5.1.1]

This pathway is Non-homologous end-joining - Herbaspirillum seropedicae Z67.
KEGG pathway hsz03450
Class: Genetic Information Processing > Replication and repair
